Organism: Saccharomyces cerevisiae
Category: Metabolic

Summary:
The biosynthesis of cardiolipin (CL) begins in the endoplasmic reticulum. Glycerone phosphate interacts with an NADPH resulting in the release of NADP and glycerol 3-phosphate. Glycerol 3-phosphate reacts with glycerol-3-phosphate O-acyltransferase resulting in the release of 1-acyl-sn-glycerol 3-phosphate (lysophosphatidic acid or LysoPA). The resulting compound reacts with an acyl-CoA via lysophosphatidate acyltransferase, resulting in the release of a phosphatidic acid (PA or 1,2-diacyl-sn-glycerol 3-phosphate). Phosphatidic acid is transported to the mitochondrial outer membrane. Once in, it gets transported into the mitochondrial inner membrane. The phosphatidic acid reacts with cytidine triphosphate through a phosphatidate cytidyltransferase resulting in the release of a CDP-diacylglycerol (CDP-DG). The resulting compound reacts with a glycerol 3-phosphate through a CDP-diacylglycerol-glycerol-3-phosphate 3-phosphatidyltransferase resulting in the release of cytidine monophosphate and phosphatidylglycerophosphate (PGP). PGP reacts with phosphatidylglycerophosphatase GEP4 resulting in the release of phosphatidylglycerol (PG). PG reacts with a CDP-DG through a cardiolipin synthase resulting in the release of CL and cytidine monophosphate. Cardiolipin remodelling begins with the removal of an acyl chain to form 1-monolysocardiolipin (1-MLCL) via the lipase Cld1p. This is followed by the enzyme Taz1p transferring an acyl chain from a phospholipid (e.g. phosphatidylcholine) to reform cardiolipin.

Reactions and transport:
1. Hydrogen Ion + Glycerone phosphate + NADPH => NADP + Glycerol 3-phosphate
2. (2E)-Hexadecenoyl-CoA + Glycerol 3-phosphate => Coenzyme A + 1-palmitoylglycerol 3-phosphate; catalyst: Glycerol-3-phosphate O-acyltransferase (GPT2, SCT1)
3. Palmityl-CoA + 1-palmitoylglycerol 3-phosphate => Coenzyme A + PA(14:1(11Z)/18:1(11Z)); catalyst: oleoyl-CoA: lysophosphatidate acyltransferase (LOA1, ALE1, TGL4, SLC1, TGL5)
4. Transport: PA(14:1(11Z)/18:1(11Z)) [Mitochondrial Outer Membrane] => PA(14:1(11Z)/18:1(11Z)) [Inner Membrane]; transporter: Ups1/Mdm35p heterodimer (UPS1, MDM35)
5. Transport: PA(14:1(11Z)/18:1(11Z)) [Endoplasmic Reticulum] => PA(14:1(11Z)/18:1(11Z)) [Mitochondrial Outer Membrane]; transporter: ERMES COMPLEX (MMM1, MDM12, MDM10, MDM34)
6. PA(14:1(11Z)/18:1(11Z)) + Cytidine triphosphate + Hydrogen Ion => Pyrophosphate + CDP-DG(14:1(11Z)/18:1(11Z)); catalyst: Phosphatidate cytidylyltransferase (CDS1, TAM41); EC 2.7.7.41
7. Glycerol 3-phosphate + CDP-DG(14:1(11Z)/18:1(11Z)) => Cytidine monophosphate + Hydrogen Ion + PGP(14:1(11Z)/18:1(11Z)); catalyst: CDP-diacylglycerol--glycerol-3-phosphate 3-phosphatidyltransferase (PGS1); EC 2.7.8.5
8. Water + PGP(14:1(11Z)/18:1(11Z)) => PG(14:1(11Z)/18:1(11Z)) + Phosphate; catalyst: Phosphatidylglycerophosphatase GEP4, mitochondrial (GEP4); EC 3.1.3.27
9. PG(14:1(11Z)/18:1(11Z)) + CDP-DG(18:1(9Z)/20:1(11Z)) => Cytidine monophosphate + Hydrogen Ion + CL(14:1(11Z)/18:1(11Z)/18:1(9Z)/20:1(11Z)); catalyst: Cardiolipin synthase (CMP-forming) (CRD1); EC 2.7.8.41
10. CL(14:1(11Z)/18:1(11Z)/18:1(9Z)/20:1(11Z)) => CL(14:1(11Z)/18:1(11Z)/18:1(9Z)/20:1(11Z)) (the change is not specified)
11. CL(14:1(11Z)/18:1(11Z)/18:1(9Z)/20:1(11Z)) => 1-MLCL(0:0/16:0/16:0/16:0); catalyst: lipase Cldp1 (CENPK1137D_3078)
12. 1-MLCL(0:0/16:0/16:0/16:0) => 2-MLCL(16:0/16:0/16:0/0:0)
13. 2-MLCL(16:0/16:0/16:0/0:0) => 2-MLCL(16:0/16:0/16:0/0:0) (the change is not specified)
14. 2-MLCL(16:0/16:0/16:0/0:0) => CL(14:1(11Z)/18:1(11Z)/18:1(9Z)/20:1(11Z)); catalyst: transacylase Taz1p (CENPK1137D_1833)

Proteins:
Glycerol-3-phosphate O-acyltransferase 2 (GPT2, P36148); Glycerol-3-phosphate O-acyltransferase 1 (SCT1, P32784); acyl-CoA:lyso-phospholipid acyltransferase (ALE1, Q08548); Probable 1-acyl-sn-glycerol-3-phosphate acyltransferase (SLC1, P33333); Lipase 4 (TGL4, P36165); Lysophosphatidic acid:oleoyl-CoA acyltransferase 1 (LOA1, Q06508); Lipase 5 (TGL5, Q12043); CDP-diacylglycerol--glycerol-3-phosphate 3-phosphatidyltransferase (PGS1, P25578); Phosphatidate cytidylyltransferase, mitochondrial (TAM41, P53230); Phosphatidylglycerophosphatase GEP4, mitochondrial (GEP4, P38812); Protein UPS1, mitochondrial (UPS1, Q05776); Mitochondrial distribution and morphology protein 34 (MDM34, P53083); Phosphatidate cytidylyltransferase (CDS1, P38221); Mitochondrial distribution and morphology protein 35 (MDM35, O60200); Maintenance of mitochondrial morphology protein 1 (MMM1, P41800); Mitochondrial distribution and morphology protein 10 (MDM10, P18409); Mitochondrial distribution and morphology protein 12 (MDM12, Q92328); Cardiolipin synthase (CMP-forming) (CRD1, Q07560); lipase Cldp1 (CENPK1137D_3078, N1P9W4); transacylase Taz1p (CENPK1137D_1833, N1NWI7)

Metabolites:
(2E)-Hexadecenoyl-CoA; 1-MLCL(0:0/16:0/16:0/16:0); 1-palmitoylglycerol 3-phosphate; 2-MLCL(16:0/16:0/16:0/0:0); CDP-DG(14:1(11Z)/18:1(11Z)); CDP-DG(18:1(9Z)/20:1(11Z)); CL(14:1(11Z)/18:1(11Z)/18:1(9Z)/20:1(11Z)); Coenzyme A; Cytidine monophosphate; Cytidine triphosphate; Glycerol 3-phosphate; Glycerone phosphate; Hydrogen Ion; NADP; NADPH; PA(14:1(11Z)/18:1(11Z)); PG(14:1(11Z)/18:1(11Z)); PGP(14:1(11Z)/18:1(11Z)); Palmityl-CoA; Phosphate; Pyrophosphate; Water

Pathway: Cardiolipin Biosynthesis CL(14:1(11Z)/18:1(11Z)/18:1(9Z)/20:1(11Z)) (SMP0009426, PW010284)